A KEGG organism pathway
Organism: Limosilactobacillus fermentum IFO 3956 (Prokaryotes > Bacteria > Bacilli > Limosilactobacillus)
Genes are placed on KEGG's reference pathway by orthology. The organism may not use every step.

## Reaction sequence 1
Step 1: Glycerone phosphate <=> D-Glyceraldehyde 3-phosphate. D-Glyceraldehyde 3-phosphate <=> Glycerone phosphate (R01015, EC 5.3.1.1). Catalysed by triosephosphate isomerase (TIM): LAF_0415, LAF_0365.
Step 2: D-Glyceraldehyde 3-phosphate <=> 3-Phospho-D-glyceroyl phosphate. D-Glyceraldehyde 3-phosphate + Orthophosphate + NAD+ <=> 3-Phospho-D-glyceroyl phosphate + NADH + H+ (R01061, EC 1.2.1.12). Catalysed by glyceraldehyde 3-phosphate dehydrogenase (phosphorylating): LAF_0363.
Step 3: 3-Phospho-D-glyceroyl phosphate <=> 3-Phospho-D-glycerate. ATP + 3-Phospho-D-glycerate <=> ADP + 3-Phospho-D-glyceroyl phosphate (R01512, EC 2.7.2.3). Catalysed by phosphoglycerate kinase: LAF_0364.
Step 4: 3-Phospho-D-glycerate <=> 2-Phospho-D-glycerate. 2-Phospho-D-glycerate <=> 3-Phospho-D-glycerate (R01518, EC 5.4.2.11). Catalysed by 2,3-bisphosphoglycerate-dependent phosphoglycerate mutase: LAF_0135, LAF_0250.
Step 5: 2-Phospho-D-glycerate <=> Phosphoenolpyruvate. 2-Phospho-D-glycerate <=> Phosphoenolpyruvate + H2O (R00658, EC 4.2.1.11). Catalysed by enolase 1/2/3: LAF_0366.
Step 6: Phosphoenolpyruvate => Pyruvate. ATP + Pyruvate <=> ADP + Phosphoenolpyruvate (R00200, EC 2.7.1.40). Catalysed by pyruvate kinase: LAF_0868.

## Reaction sequence 2
Step 1: Pyruvate + Thiamin diphosphate => 2-(alpha-Hydroxyethyl)thiamine diphosphate. Pyruvate + Thiamin diphosphate <=> 2-(alpha-Hydroxyethyl)thiamine diphosphate + CO2 (R00014, EC 1.2.4.1). Catalysed by pyruvate dehydrogenase E1 component subunit alpha: LAF_1140; pyruvate dehydrogenase E1 component subunit beta: LAF_1139.
Step 2: 2-(alpha-Hydroxyethyl)thiamine diphosphate + Enzyme N6-(lipoyl)lysine <=> [Dihydrolipoyllysine-residue acetyltransferase] S-acetyldihydrolipoyllysine + Thiamin diphosphate (R03270, EC 1.2.4.1). Catalysed by pyruvate dehydrogenase E1 component subunit alpha: LAF_1140; pyruvate dehydrogenase E1 component subunit beta: LAF_1139.
Step 3: [Dihydrolipoyllysine-residue acetyltransferase] S-acetyldihydrolipoyllysine <=> Acetyl-CoA + Enzyme N6-(dihydrolipoyl)lysine. Acetyl-CoA + Enzyme N6-(dihydrolipoyl)lysine <=> CoA + [Dihydrolipoyllysine-residue acetyltransferase] S-acetyldihydrolipoyllysine (R02569, EC 2.3.1.12). Catalysed by pyruvate dehydrogenase E2 component (dihydrolipoyllysine-residue acetyltransferase): LAF_1138.
  Alternative to steps 1-3: Pyruvate => Acetyl-CoA. Pyruvate + CoA + NAD+ <=> Acetyl-CoA + CO2 + NADH + H+ (R00209, EC 1.2.1.104). Catalysed by pyruvate dehydrogenase E1 component subunit alpha: LAF_1140; pyruvate dehydrogenase E1 component subunit beta: LAF_1139; dihydrolipoyl dehydrogenase: LAF_1137; pyruvate dehydrogenase E2 component (dihydrolipoyllysine-residue acetyltransferase): LAF_1138.
Step 4: Enzyme N6-(dihydrolipoyl)lysine <=> Enzyme N6-(lipoyl)lysine. Enzyme N6-(dihydrolipoyl)lysine + NAD+ <=> Enzyme N6-(lipoyl)lysine + NADH + H+ (R07618, EC 1.8.1.4). Catalysed by dihydrolipoyl dehydrogenase: LAF_1137.

## Reaction sequence 3 (genes listed for only part of it)
Step 1: alpha-D-Glucose => alpha-D-Glucose 6-phosphate. ATP + alpha-D-Glucose <=> ADP + alpha-D-Glucose 6-phosphate (R01786, EC 2.7.1.2). Catalysed by glucokinase: LAF_1279.
Step 2: alpha-D-Glucose 6-phosphate <=> D-Fructose 6-phosphate (R13199, EC 5.3.1.9). Catalysed by glucose-6-phosphate isomerase: LAF_1686, LAF_0411.
Step 3: D-Fructose 6-phosphate => D-Fructose 1,6-bisphosphate. Reaction R00756 or R05805. No gene is listed for this step.
Step 4: D-Fructose 1,6-bisphosphate <=> Glycerone phosphate + D-Glyceraldehyde 3-phosphate. Reaction R01068. No gene is listed for this step.
Step 5: Glycerone phosphate <=> D-Glyceraldehyde 3-phosphate. Reaction R01015 (LAF_0415, LAF_0365), as in step 1 of reaction sequence 1.
Step 6: D-Glyceraldehyde 3-phosphate <=> 3-Phospho-D-glyceroyl phosphate. Reaction R01061 (LAF_0363), as in step 2 of reaction sequence 1.
Step 7: 3-Phospho-D-glyceroyl phosphate <=> 3-Phospho-D-glycerate. Reaction R01512 (LAF_0364), as in step 3 of reaction sequence 1.
Step 8: 3-Phospho-D-glycerate <=> 2-Phospho-D-glycerate. Reaction R01518 (LAF_0135, LAF_0250), as in step 4 of reaction sequence 1.
Step 9: 2-Phospho-D-glycerate <=> Phosphoenolpyruvate. Reaction R00658 (LAF_0366), as in step 5 of reaction sequence 1.
Step 10: Phosphoenolpyruvate => Pyruvate. Reaction R00200 (LAF_0868), as in step 6 of reaction sequence 1.

## Further reactions
  alpha-D-Glucose <=> beta-D-Glucose (R01602, EC 5.1.3.3). Catalysed by aldose 1-epimerase: LAF_1662.
  beta-D-Glucose => beta-D-Glucose 6-phosphate. ATP + beta-D-Glucose <=> ADP + beta-D-Glucose 6-phosphate (R01600, EC 2.7.1.2). Catalysed by glucokinase: LAF_1279.
  alpha-D-Glucose 6-phosphate <=> beta-D-Glucose 6-phosphate (R02739, EC 5.3.1.9). Catalysed by glucose-6-phosphate isomerase: LAF_1686, LAF_0411.
  alpha-D-Glucose 6-phosphate <=> beta-D-Fructose 6-phosphate (R02740, EC 5.3.1.9). Catalysed by glucose-6-phosphate isomerase: LAF_1686, LAF_0411.
  (S)-Lactate <=> Pyruvate. (S)-Lactate + NAD+ <=> Pyruvate + NADH + H+ (R00703, EC 1.1.1.27). Catalysed by L-lactate dehydrogenase: LAF_0806, LAF_0348, LAF_0232, LAF_0590, LAF_1438.
  Ethanol <=> Acetaldehyde. Ethanol + NAD+ <=> Acetaldehyde + NADH + H+ (R00754, EC 1.1.1.1). Catalysed by acetaldehyde dehydrogenase / alcohol dehydrogenase: LAF_0277; alcohol dehydrogenase, propanol-preferring: LAF_1528, LAF_1579.
  D-Glucose 1-phosphate <=> alpha-D-Glucose 6-phosphate (R00959, EC 5.4.2.2). Catalysed by phosphoglucomutase: LAF_0350.

The pathway described above: Glycolysis / Gluconeogenesis - Limosilactobacillus fermentum IFO 3956
KEGG pathway lfe00010
Class: Metabolism > Carbohydrate metabolism

## Modules complete in this genome
  Glycolysis, core module involving three-carbon compounds (M00002)
  Pyruvate oxidation, pyruvate => acetyl-CoA (M00307)
